EMBL GEMs Pseudomonas alcaligenes NEB 585: Alanine and Aspartate Metabolism
Organism: Pseudomonas alcaligenes NEB 585
9 reactions and 16 genes.
The model file names no subsystems; reactions are grouped by the subsystem or pathway that their identifiers have in BiGG, VMH, KEGG or MetaCyc, so a group may be only a fragment of its pathway.

1. Alanine racemase, EC 5.1.1.1
   L-Alanine ⇌ D-Alanine  (cytosol)
   Genes: WP_061902679.1 or WP_061905454.1

2. D-Amino acid dehydrogenase, EC 1.4.99.1
   D-Alanine + Flavin adenine dinucleotide oxidized + H2O → Flavin adenine dinucleotide reduced + Ammonium + Pyruvate  (cytosol)
   Genes: WP_061902681.1

3. L-alanine transaminase, EC 2.6.1.2
   2-Oxoglutarate + L-Alanine ⇌ L-Glutamate + Pyruvate  (cytosol)
   Genes: WP_061902685.1 or WP_061904032.1 or WP_061904634.1 or WP_061905267.1

4. Aspartate transaminase, EC 2.6.1.1
   2-Oxoglutarate + L-Aspartate ⇌ L-Glutamate + Oxaloacetate  (cytosol)
   Genes: WP_021699678.1 or WP_061902685.1 or WP_061904634.1 or WP_061904761.1 or WP_061905227.1 or WP_061905267.1

5. Aspartate semialdehyde dehydrogenase  irreversible, EC 1.2.1.11
   4-Phospho-L-aspartate + H+ + Nicotinamide adenine dinucleotide phosphate - reduced → L-Aspartate 4-semialdehyde + Nicotinamide adenine dinucleotide phosphate + Phosphate  (cytosol)
   Genes: WP_061903961.1

6. L-asparaginase, EC 3.5.1.38
   L-Asparagine + H2O → L-Aspartate + Ammonium  (cytosol)
   Genes: WP_061902742.1

7. Asparagine synthase (glutamine-hydrolysing), EC 6.3.5.4
   L-Aspartate + ATP + L-Glutamine + H2O → AMP + L-Asparagine + L-Glutamate + H+ + Diphosphate  (cytosol)
   Genes: WP_061904804.1 or WP_082806349.1

8. L-aspartate oxidase, EC 1.4.3.2
   L-Aspartate + H2O + O2 → Hydrogen peroxide + Ammonium + Oxaloacetate  (cytosol)
   Genes: WP_061903765.1

9. L-aspartase, EC 4.3.1.1
   L-Aspartate → Fumarate + Ammonium  (cytosol)
   Genes: WP_061902735.1

Genes: WP_061902679.1, WP_061905454.1, WP_061902685.1, WP_061904032.1, WP_061904634.1, WP_061905267.1, WP_061903961.1, WP_061902742.1, WP_061904804.1, WP_082806349.1, WP_061903765.1, WP_061902735.1, WP_021699678.1, WP_061904761.1, WP_061905227.1, WP_061902681.1